One subsystem of Clostridium difficile 630 (csbl/Jenior_CdifficileGENRE_2021), a genome-scale metabolic model of Clostridioides difficile 630: 7 reactions.
The model file names no subsystems; reactions are grouped by the subsystem or pathway that their identifiers have in BiGG, VMH, KEGG or MetaCyc, so a group may be only a fragment of its pathway.

- H+ [extracellular] + 2-Hydroxybutyrate [extracellular] <=> H+ [cytosol] + 2-Hydroxybutyrate [cytosol]. 2-hydroxybutyrate cotransport with proton, no gene assigned.
- H+ [extracellular] + Glycolate [extracellular] <=> H+ [cytosol] + Glycolate [cytosol]. glycolate transport via proton symport, reversible, no gene assigned.
- H+ [extracellular] + Guanosine [extracellular] <=> H+ [cytosol] + Guanosine [cytosol]. Guanosine ion-coupled transport, no gene assigned.
- H+ [extracellular] + Deoxyguanosine [extracellular] <=> H+ [cytosol] + Deoxyguanosine [cytosol]. deoxyguanosine transport in via proton symport, no gene assigned.
- H+ [extracellular] + Deoxycytidine [extracellular] <=> H+ [cytosol] + Deoxycytidine [cytosol]. Transport of deoxycytidine, extracellular, no gene assigned.
- H+ [extracellular] + Deoxyuridine [extracellular] <=> H+ [cytosol] + Deoxyuridine [cytosol]. Deoxyuridine symport, no gene assigned.
- H+ [extracellular] + Guanine [extracellular] <=> H+ [cytosol] + Guanine [cytosol]. Guanine symport, no gene assigned.

Subsystem: Transport, extracellular